One subsystem of GCA_023347275.1 (dienerlab/2026_strain_course), a genome-scale metabolic model of an organism or community that the file does not name: 7 reactions and 5 genes.

reaction | equation | compartment | EC | gene rule | PMID
ATP:L-aspartate 4-phosphotransferase | ATP + L-Aspartate <=> ADP + 4-Phospho-L-aspartate | cytosol | 2.7.2.4 | CP094468_1_1370 | -
L-Aspartate-4-semialdehyde:NADP+ oxidoreductase (phosphorylating) | Phosphate + NADP + L-Aspartate4-semialdehyde <=> H+ + NADPH + 4-Phospho-L-aspartate | cytosol | 1.2.1.11 | CP094468_1_1224 | -
L-Homoserine:NAD+ oxidoreductase | H+ + NADH + L-Aspartate4-semialdehyde => NAD + L-Homoserine | cytosol | 1.1.1.3 | CP094468_1_1372 | -
ATP:L-homoserine O-phosphotransferase | ATP + L-Homoserine => H+ + ADP + O-Phospho-L-homoserine | cytosol | 2.7.1.39 | CP094468_1_1371 | -
O-phospho-L-homoserine phosphate-lyase (adding water;L-threonine-forming) | H2O + O-Phospho-L-homoserine <=> Phosphate + L-Threonine | cytosol | 4.2.3.1 | CP094468_1_1272 | -
L-Homoserine:NADP+ oxidoreductase | H+ + NADPH + L-Aspartate4-semialdehyde => NADP + L-Homoserine | cytosol | 1.1.1.3 | CP094468_1_1372 | -
O-Phospho-4-hydroxy-L-threonine phospho-lyase (adding water) | H2O + 4-(Phosphonooxy)-threonine <=> Phosphate + 4-Hydroxy-L-threonine | cytosol | 4.2.3.1 | CP094468_1_1272 | -

Subsystem: THRBIOSYN-GS